Heme synthesis in Escherichia coli O91 H21 str B2F1
Subsystem of AGORA2 Escherichia coli O91 H21 str B2F1, a genome-scale metabolic model of Escherichia coli O91 H21 str B2F1, version 2.01. It holds 9 reactions and 8 genes.

reaction | equation | compartment | EC | gene rule | PMID
FCLTc: Ferrochelatase, Cytosol | Fe2+ + Protoporphyrin -> 2 proton + Protoheme | cytosol | - | KEO_RS0102955 | -
HEMEOS: Heme O synthase | Farnesyl diphosphate + Water + Protoheme -> Heme O + Diphosphate | cytosol | 2.5.1.- | KEO_RS0102720 | -
G1SAT: glutamate-1-semialdehyde aminotransferase | L-Glutamate 1-semialdehyde <-> 5-Amino-4-oxopentanoate | cytosol | 5.4.3.8 | KEO_RS0118820 | -
PPBNGS: Porphobilinogen Synthase | 2 5-Amino-4-oxopentanoate -> 2 Water + proton + Porphobilinogen | cytosol | 4.2.1.24 | KEO_RS0102430 | -
HMBS: Hydroxymethylbilane Synthase | Water + 4 Porphobilinogen -> Hydroxymethylbilane + 4 Ammonium | cytosol | 2.5.1.61, 4.3.1.8 | KEO_RS0101325 | -
UPP3S: Uroporphyrinogen-Iii Synthase | Hydroxymethylbilane -> Water + Uroporphyrinogen III | cytosol | 4.2.1.75 | KEO_RS0101320 | -
UPPDC1: Uroporphyrinogen Decarboxylase (Uroporphyrinogen Iii) | 4 proton + Uroporphyrinogen III -> 4 Carbon dioxide + Coproporphyrinogen III | cytosol | 4.1.1.37 | KEO_RS0109530 | -
CPPPGO: Coproporphyrinogen Oxidase (O2 Required) | Coproporphyrinogen III + 2 proton + O2 -> 2 Carbon dioxide + 2 Water + Protoporphyrinogen IX | cytosol | 1.3.3.3 | KEO_RS0123080 | -
UPPDC2b: uroporphyrinogen decarboxylase (uroporphyrinogen I) | UroporphyrinogenI + 4 proton -> 4 Carbon dioxide + Coproporphyrinogen I | cytosol | 4.1.1.37 | KEO_RS0109530 | -

Genes: KEO_RS0123080, KEO_RS0102955, KEO_RS0118820, KEO_RS0102720, KEO_RS0101325, KEO_RS0102430, KEO_RS0101320, KEO_RS0109530